Beta oxidation of unsaturated fatty acids (n-7) (mitochondrial) in an organism or community that the file does not name
Subsystem of workspaceWorkingMsiModel25Aug (franciscozorrilla/Chalmers-iGEM2018), a genome-scale metabolic model of an organism or community that the file does not name. It holds 12 reactions.

1. Medium-Chain Acyl Coenzyme A Dehydrogenase, EC 1.3.8.7, 1.3.8.8, 1.3.8.9
   (13Z)-eicosenoyl-CoA + FAD => FADH2 + trans,cis-2,13-eicosadienoyl-CoA  (system)

2. Enoyl Coenzyme A Hydratase, EC 4.2.1.17
   H2O + trans,cis-2,13-eicosadienoyl-CoA => 3(S)-hydroxy-13-cis-eicosenoyl-CoA  (system)

3. 3-Hydroxyacyl Coenzyme A Dehydrogenase, EC 1.1.1.211, 1.1.1.35
   3(S)-hydroxy-13-cis-eicosenoyl-CoA + NAD+ => 3-oxo-13-cis-eicosenoyl-CoA + H+ + NADH  (system)

4. Acetyl Coenzyme A C-Acyltransferase, EC 1.1.1.211, 2.3.1.16
   3-oxo-13-cis-eicosenoyl-CoA + CoA => acetyl-CoA + cis-vaccenoyl-CoA  (system)

5. Medium-Chain Acyl Coenzyme A Dehydrogenase, EC 1.3.8.7, 1.3.8.8, 1.3.8.9
   cis-vaccenoyl-CoA + FAD => FADH2 + trans,cis-octadeca-2,11-dienoyl-CoA  (system)

6. Enoyl Coenzyme A Hydratase, EC 4.2.1.17
   H2O + trans,cis-octadeca-2,11-dienoyl-CoA => (S)-3-hydroxy-11-cis-octadecenoyl-CoA  (system)

7. 3-Hydroxyacyl Coenzyme A Dehydrogenase, EC 1.1.1.211, 1.1.1.35
   (S)-3-hydroxy-11-cis-octadecenoyl-CoA + NAD+ => 3-oxo-11-cis-octadecenoyl-CoA + H+ + NADH  (system)

8. Acetyl Coenzyme A C-Acyltransferase, EC 1.1.1.211, 2.3.1.16
   3-oxo-11-cis-octadecenoyl-CoA + CoA => acetyl-CoA + palmitoleoyl-CoA  (system)

9. HMR_3250, EC 1.3.8.7, 1.3.8.8, 1.3.8.9
   FAD + palmitoleoyl-CoA => FADH2 + trans,cis-hexadeca-2,9-dienoyl-CoA  (system)

10. HMR_3360, EC 1.3.3.6
   cis-vaccenoyl-CoA + O2 => H2O2 + trans,cis-octadeca-2,11-dienoyl-CoA  (system)

11. HMR_3258, EC 1.3.8.7, 1.3.8.8, 1.3.8.9
   (7Z)-tetradecenoyl-CoA + FAD => FADH2 + trans,cis-myristo-2,7-dienoyl-CoA  (system)

12. HMR_3356, EC 1.3.3.6
   (13Z)-eicosenoyl-CoA + O2 => H2O2 + trans,cis-2,13-eicosadienoyl-CoA  (system)